Pathway: Biosynthesis of secondary metabolites - Tropicibacter oceani (part 2 of 3)
KEGG pathway try01110
Organism: Tropicibacter oceani (Prokaryotes > Bacteria > Alphaproteobacteria > Tropicibacter)
The steps and any description are KEGG's general ones. This genome's genes are matched to them by orthology.

[Ubiquinone biosynthesis, prokaryotes, chorismate (+ polyprenyl-PP) => ubiquinol (module M00117, partly present)]
Step 6: 2-Polyprenyl-6-methoxyphenol <=> 2-Methoxy-6-all-trans-polyprenyl-1,4-benzoquinol. 2-Polyprenyl-6-methoxyphenol + Oxygen <=> 2-Methoxy-6-all-trans-polyprenyl-1,4-benzoquinol + H2O (R12658, EC 1.14.13.-). Catalysed by 2-octaprenyl-6-methoxyphenol hydroxylase: QF118_05355, QF118_15630.
Step 7: 2-Methoxy-6-all-trans-polyprenyl-1,4-benzoquinol <=> 5-Methoxy-2-methyl-3-(all-trans-polyprenyl)benzene-1,4-diol. S-Adenosyl-L-methionine + 2-Methoxy-6-all-trans-polyprenyl-1,4-benzoquinol <=> S-Adenosyl-L-homocysteine + 5-Methoxy-2-methyl-3-(all-trans-polyprenyl)benzene-1,4-diol (R09737, EC 2.1.1.201). Catalysed by demethylmenaquinone methyltransferase / 2-methoxy-6-polyprenyl-1,4-benzoquinol methylase: ubiE (QF118_03755).
Step 8: 5-Methoxy-2-methyl-3-(all-trans-polyprenyl)benzene-1,4-diol <=> 3-Demethylubiquinol. Reaction R12067. No gene is listed for this step.
Step 9: 3-Demethylubiquinol <=> Ubiquinol. S-Adenosyl-L-methionine + 3-Demethylubiquinol <=> S-Adenosyl-L-homocysteine + Ubiquinol (R12657, EC 2.1.1.64). Catalysed by 2-polyprenyl-6-hydroxyphenyl methylase / 3-demethylubiquinone-9 3-methyltransferase: ubiG.

[Threonine biosynthesis, aspartate => homoserine => threonine (module M00018, partly present)]
Step 1: L-Aspartate <=> 4-Phospho-L-aspartate. Reaction R00480 (QF118_16330, QF118_16645), as in step 1 of module M00527.
Step 2: 4-Phospho-L-aspartate <=> L-Aspartate 4-semialdehyde. Reaction R02291 (QF118_01675), as in step 2 of module M00527.
Step 3: L-Aspartate 4-semialdehyde <=> L-Homoserine. L-Homoserine + NAD+ <=> L-Aspartate 4-semialdehyde + NADH + H+ (R01773, EC 1.1.1.3). Catalysed by homoserine dehydrogenase: QF118_17545. Alternatively: L-Homoserine + NADP+ <=> L-Aspartate 4-semialdehyde + NADPH + H+ (R01775, EC 1.1.1.3). Catalysed by homoserine dehydrogenase: QF118_17545.
Step 4: L-Homoserine <=> O-Phospho-L-homoserine. Reaction R01771. No gene is listed for this step.
Step 5: O-Phospho-L-homoserine <=> L-Threonine. O-Phospho-L-homoserine + H2O <=> L-Threonine + Orthophosphate (R01466, EC 4.2.3.1). Catalysed by threonine synthase: thrC (QF118_16460).

[Ornithine-ammonia cycle (module M00978, partly present)]
Step 1: Ammonia <=> L-Glutamine. ATP + L-Glutamate + Ammonia <=> ADP + Orthophosphate + L-Glutamine (R00253, EC 6.3.1.2). Catalysed by glutamine synthetase: QF118_04050, glnA (QF118_10910), QF118_15900, QF118_15910.
Step 2: L-Glutamine <=> Carbamoyl phosphate. 2 ATP + L-Glutamine + HCO3- + H2O <=> 2 ADP + Orthophosphate + L-Glutamate + Carbamoyl phosphate (R00575, EC 6.3.5.5). Catalysed by carbamoyl-phosphate synthase large subunit: carB (QF118_06185); carbamoyl-phosphate synthase small subunit: carA (QF118_15605).
Step 3: Carbamoyl phosphate <=> L-Citrulline. Carbamoyl phosphate + L-Ornithine <=> Orthophosphate + L-Citrulline (R01398, EC 2.1.3.3). Catalysed by ornithine carbamoyltransferase: argF (QF118_17450).
Step 4: L-Citrulline <=> N-(L-Arginino)succinate. ATP + L-Citrulline + L-Aspartate <=> AMP + Diphosphate + N-(L-Arginino)succinate (R01954, EC 6.3.4.5). Catalysed by argininosuccinate synthase: QF118_03340.
Step 5: N-(L-Arginino)succinate <=> L-Arginine. N-(L-Arginino)succinate <=> Fumarate + L-Arginine (R01086, EC 4.3.2.1). Catalysed by argininosuccinate lyase: argH (QF118_03870).
Step 6: L-Arginine <=> CO2 + Ammonia. Reaction R13308. No gene is listed for this step.

[Trehalose biosynthesis, D-glucose-1P => trehalose (module M00565, partly present)]
Step 1: D-Glucose 1-phosphate <=> ADP-glucose. ATP + D-Glucose 1-phosphate <=> Diphosphate + ADP-glucose (R00948, EC 2.7.7.27). Catalysed by glucose-1-phosphate adenylyltransferase: glgC (QF118_19315).
Step 2: ADP-glucose <=> Amylose. ADP-glucose + Amylose <=> ADP + Amylose (R02421, EC 2.4.1.21). Catalysed by starch synthase: glgA (QF118_19310).
Step 3: Amylose <=> Starch (R02110, EC 2.4.1.18). Catalysed by 1,4-alpha-glucan branching enzyme: glgB (QF118_19320).
Step 4: Starch <=> Maltodextrin. Starch + n H2O <=> (n+1) Maltodextrin (R11261, EC 3.2.1.68). Catalysed by isoamylase: glgX (QF118_19305).
Step 5: Maltodextrin <=> 1-alpha-D-[(1->4)-alpha-D-Glucosyl](n-1)-alpha-D-glucopyranoside. Reaction R01824. No gene is listed for this step.
Step 6: 1-alpha-D-[(1->4)-alpha-D-Glucosyl](n-1)-alpha-D-glucopyranoside <=> alpha,alpha-Trehalose. Reaction R11256. No gene is listed for this step.

[Phenylalanine biosynthesis, chorismate => phenylpyruvate => phenylalanine (module M00024, partly present)]
Step 1: Chorismate <=> Prephenate (R01715, EC 5.4.99.5). Catalysed by chorismate mutase: QF118_01615.
Step 2: Prephenate <=> Phenylpyruvate. Prephenate <=> Phenylpyruvate + H2O + CO2 (R01373, EC 4.2.1.51). Catalysed by prephenate dehydratase: QF118_18345.
Step 3: Phenylpyruvate <=> L-Phenylalanine. L-Phenylalanine + 2-Oxoglutarate <=> Phenylpyruvate + L-Glutamate (R00694, EC 2.6.1.1, 2.6.1.9). Catalysed by aspartate aminotransferase: QF118_07800; aspartate aminotransferase: QF118_04725; histidinol-phosphate aminotransferase: hisC, QF118_17615.

[Pantothenate biosynthesis, valine/L-aspartate => pantothenate (module M00119, partly present)]
Step 1: L-Valine <=> 3-Methyl-2-oxobutanoic acid. Reaction R01214 (QF118_00090, QF118_00590, QF118_03320), as in step 5 of module M00019.
Step 2: 3-Methyl-2-oxobutanoic acid <=> 2-Dehydropantoate. 5,10-Methylenetetrahydrofolate + 3-Methyl-2-oxobutanoic acid + H2O <=> Tetrahydrofolate + 2-Dehydropantoate (R01226, EC 2.1.2.11). Catalysed by 3-methyl-2-oxobutanoate hydroxymethyltransferase: panB (QF118_02085).
Step 3: 2-Dehydropantoate <=> (R)-Pantoate. Reaction R02472. No gene is listed for this step.
Step 4: New starting compound: L-Aspartate <=> beta-Alanine. Reaction R00489. No gene is listed for this step.
Step 5: (R)-Pantoate + beta-Alanine <=> Pantothenate. ATP + (R)-Pantoate + beta-Alanine <=> AMP + Diphosphate + Pantothenate (R02473, EC 6.3.2.1). Catalysed by pantoate--beta-alanine ligase: panC (QF118_02080).

[Further reactions]
* Acetyl-CoA <=> Acetoacetyl-CoA. 2 Acetyl-CoA <=> CoA + Acetoacetyl-CoA (R00238, EC 2.3.1.9). Catalysed by acetyl-CoA C-acetyltransferase: QF118_00285, QF118_03955, QF118_04655, QF118_08960.
* (S)-3-Hydroxy-3-methylglutaryl-CoA <=> (R)-Mevalonate. (R)-Mevalonate + CoA + 2 NAD+ <=> (S)-3-Hydroxy-3-methylglutaryl-CoA + 2 NADH + 2 H+ (R02081, EC 1.1.1.88). Catalysed by hydroxymethylglutaryl-CoA reductase: QF118_04120.
* 5-Methylphenazine-1-carboxylate <=> Pyocyanine. 5-Methylphenazine-1-carboxylate + NADH + Oxygen <=> Pyocyanine + NAD+ + CO2 + H2O (R11346, EC 1.14.13.218). Catalysed by 5-methylphenazine-1-carboxylate 1-monooxygenase: QF118_09155.
* 2-Succinylbenzoate <=> 2-Succinylbenzoyl-CoA. ATP + 2-Succinylbenzoate + CoA <=> AMP + Diphosphate + 2-Succinylbenzoyl-CoA (R04030, EC 6.2.1.26). Catalysed by o-succinylbenzoate---CoA ligase: QF118_17240.
* 2-Phosphoglycolate <=> Glycolate. 2-Phosphoglycolate + H2O <=> Glycolate + Orthophosphate (R01334, EC 3.1.3.18). Catalysed by phosphoglycolate phosphatase: QF118_06830, QF118_08610, QF118_11360, gph (QF118_13715).
* Glycolate + Oxygen <=> Glyoxylate + Hydrogen peroxide (R00475, EC 1.1.3.15). Catalysed by glycolate dehydrogenase FAD-linked subunit: QF118_02435; glycolate dehydrogenase FAD-binding subunit: QF118_02430; glycolate dehydrogenase iron-sulfur subunit: glcF (QF118_02420).
* Glyoxylate + L-Glutamate <=> 2-Oxoglutarate + Glycine. Glycine + 2-Oxoglutarate <=> Glyoxylate + L-Glutamate (R00372, EC 2.6.1.44). Catalysed by alanine-glyoxylate transaminase / serine-glyoxylate transaminase / serine-pyruvate transaminase: QF118_17625.
* Glycine <=> L-Serine. 5,10-Methylenetetrahydrofolate + Glycine + H2O <=> Tetrahydrofolate + L-Serine (R00945, EC 2.1.2.1). Catalysed by glycine hydroxymethyltransferase: glyA (QF118_08130), QF118_18610.
* L-Serine + Glyoxylate <=> Hydroxypyruvate + Glycine (R00588, EC 2.6.1.45). Catalysed by alanine-glyoxylate transaminase / serine-glyoxylate transaminase / serine-pyruvate transaminase: QF118_17625.
* Hydroxypyruvate <=> D-Glycerate. D-Glycerate + NAD+ <=> Hydroxypyruvate + NADH + H+ (R01388, EC 1.1.1.26, 1.1.1.81). Catalysed by glyoxylate reductase: QF118_02690; glyoxylate/hydroxypyruvate reductase: QF118_18530.
* Hydroxypyruvate <=> D-Glycerate. D-Glycerate + NADP+ <=> Hydroxypyruvate + NADPH + H+ (R01392, EC 1.1.1.79, 1.1.1.81). Catalysed by glyoxylate/hydroxypyruvate reductase: QF118_18530.
* Glycine <=> Ammonia. Glycine + Tetrahydrofolate + NAD+ <=> 5,10-Methylenetetrahydrofolate + Ammonia + CO2 + NADH + H+ (R01221, EC 1.4.1.27). Catalysed by glycine cleavage system P protein (glycine dehydrogenase): gcvP (QF118_04325); dihydrolipoyl dehydrogenase: lpdA (QF118_01125), lpdA (QF118_14925), lpdA (QF118_18750); glycine cleavage system T protein (aminomethyltransferase): gcvT (QF118_04315); glycine cleavage system H protein: gcvH (QF118_04320).
* Demethylmenaquinol <=> Menaquinol. Demethylmenaquinol + S-Adenosyl-L-methionine <=> Menaquinol + S-Adenosyl-L-homocysteine (R09736, EC 2.1.1.163). Catalysed by demethylmenaquinone methyltransferase / 2-methoxy-6-polyprenyl-1,4-benzoquinol methylase: ubiE.
* D-Fructose 6-phosphate <=> D-Mannose 6-phosphate. D-Mannose 6-phosphate <=> D-Fructose 6-phosphate (R00772, EC 5.3.1.8). Catalysed by mannose-1-phosphate guanylyltransferase / mannose-6-phosphate isomerase: QF118_01750, QF118_02840.
* D-Mannose 6-phosphate <=> D-Mannose 1-phosphate (R01818, EC 5.4.2.8). Catalysed by phosphomannomutase: QF118_02830.
* D-Mannose 1-phosphate <=> GDP-mannose. GTP + D-Mannose 1-phosphate <=> Diphosphate + GDP-mannose (R00885, EC 2.7.7.13). Catalysed by mannose-1-phosphate guanylyltransferase / mannose-6-phosphate isomerase: QF118_01750, QF118_02840.
* Glycine <=> 5-Aminolevulinate. Succinyl-CoA + Glycine <=> 5-Aminolevulinate + CoA + CO2 (R00830, EC 2.3.1.37). Catalysed by 5-aminolevulinate synthase: hemA (QF118_12160).
* Anthraniloyl-CoA <=> 2-Methylquinolin-4-ol. Anthraniloyl-CoA + 2 Malonyl-CoA <=> 2-Methylquinolin-4-ol + 3 CO2 + 3 CoA (R12049, EC 2.3.1.-). Catalysed by acyl carrier protein: QF118_02890, QF118_11015, QF118_11885, QF118_19430.
* Indoleglycerol phosphate <=> Indole. Indoleglycerol phosphate <=> Indole + D-Glyceraldehyde 3-phosphate (R02340, EC 4.2.1.20). Catalysed by tryptophan synthase alpha chain: trpA; tryptophan synthase beta chain: trpB.
* L-Methionine <=> S-Adenosyl-L-methionine. Orthophosphate + Diphosphate + S-Adenosyl-L-methionine <=> ATP + L-Methionine + H2O (R00177, EC 2.5.1.6). Catalysed by S-adenosylmethionine synthetase: metK (QF118_07905).
* L-Tryptophan <=> Tryptamine. L-Tryptophan <=> Tryptamine + CO2 (R00685, EC 4.1.1.105, 4.1.1.28). Catalysed by aromatic-L-amino-acid/L-tryptophan decarboxylase: QF118_16585.
* L-Arogenate <=> L-Tyrosine. L-Arogenate + NAD+ <=> L-Tyrosine + CO2 + NADH + H+ (R00732, EC 1.3.1.43). Catalysed by cyclohexadieny/prephenate dehydrogenase: QF118_01960.
* L-Arogenate <=> L-Phenylalanine. L-Arogenate <=> L-Phenylalanine + H2O + CO2 (R00691, EC 4.2.1.51). Catalysed by prephenate dehydratase: QF118_18345.
* 3-Dehydroshikimate <=> 3,4-Dihydroxybenzoate. 3-Dehydroshikimate <=> 3,4-Dihydroxybenzoate + H2O (R01627, EC 4.2.1.118). Catalysed by 3-dehydroshikimate dehydratase: QF118_04190.
* L-Glutamate + L-Cysteine => gamma-L-Glutamyl-L-cysteine. ATP + L-Glutamate + L-Cysteine <=> ADP + Orthophosphate + gamma-L-Glutamyl-L-cysteine (R00894, EC 6.3.2.2). Catalysed by glutamate---cysteine ligase: QF118_00310.
* trans,trans-Farnesyl diphosphate <=> di-trans,poly-cis-Undecaprenyl diphosphate. trans,trans-Farnesyl diphosphate + 8 Isopentenyl diphosphate <=> di-trans,poly-cis-Undecaprenyl diphosphate + 8 Diphosphate (R06447, EC 2.5.1.31). Catalysed by undecaprenyl diphosphate synthase: QF118_12740.
* trans,trans-Farnesyl diphosphate <=> all-trans-Octaprenyl diphosphate. trans,trans-Farnesyl diphosphate + 5 Isopentenyl diphosphate <=> all-trans-Octaprenyl diphosphate + 5 Diphosphate (R09248, EC 2.5.1.90). Catalysed by octaprenyl-diphosphate synthase: QF118_04620.
* Acyl-carrier protein + Malonyl-CoA <=> Malonyl-[acyl-carrier protein]. Malonyl-CoA + Acyl-carrier protein <=> CoA + Malonyl-[acyl-carrier protein] (R01626, EC 2.3.1.39). Catalysed by [acyl-carrier-protein] S-malonyltransferase: fabD (QF118_11005).
* Acetyl-CoA <=> Malonyl-CoA. ATP + Acetyl-CoA + HCO3- <=> ADP + Orthophosphate + Malonyl-CoA (R00742, EC 6.4.1.2). Catalysed by acetyl-CoA carboxylase, biotin carboxylase subunit: accC (QF118_18080); acetyl-CoA carboxylase carboxyl transferase subunit alpha: QF118_05610; acetyl-CoA carboxylase carboxyl transferase subunit beta: accD (QF118_01240); acetyl-CoA carboxylase biotin carboxyl carrier protein: accB (QF118_18075).
* Acetaldehyde <=> Acetate. Acetaldehyde + NAD+ + H2O <=> Acetate + NADH + H+ (R00710, EC 1.2.1.3). Catalysed by aldehyde dehydrogenase (NAD+): QF118_00245, QF118_02130, QF118_04765.
* Acetate <=> Acetyl-CoA. ATP + Acetate + CoA <=> AMP + Diphosphate + Acetyl-CoA (R00235, EC 6.2.1.1). Catalysed by acetyl-CoA synthetase: acs (QF118_10555), QF118_11380, acs (QF118_18055), acsA (QF118_19415).
* cis-beta-D-Glucosyl-2-hydroxycinnamate <=> cis-2-Hydroxycinnamate. cis-beta-D-Glucosyl-2-hydroxycinnamate + H2O <=> cis-2-Hydroxycinnamate + D-Glucose (R04998, EC 3.2.1.21). Catalysed by beta-glucosidase: QF118_13995.
* Malonyl-CoA <=> Dodecanoyl-[acyl-carrier protein]. Malonyl-CoA + Acetyl-CoA <=> Dodecanoyl-[acyl-carrier protein] (R11671). Catalysed by 3-oxoacyl-[acyl-carrier protein] reductase: QF118_02140, fabG (QF118_11010), QF118_14090, QF118_18990; enoyl-[acyl-carrier protein] reductase I: QF118_07965, fabI (QF118_13425); [acyl-carrier-protein] S-malonyltransferase: fabD.
* 4-Hydroxybenzoyl-CoA <=> 4-Hydroxybenzoate. 4-Hydroxybenzoyl-CoA + H2O <=> 4-Hydroxybenzoate + CoA (R01301, EC 3.1.2.23). Catalysed by 4-hydroxybenzoyl-CoA thioesterase: QF118_10510.
* L-Aspartate <=> Oxaloacetate. L-Aspartate + 2-Oxoglutarate <=> Oxaloacetate + L-Glutamate (R00355, EC 2.6.1.1). Catalysed by aspartate aminotransferase: QF118_07800; aspartate aminotransferase: QF118_04725.
* Oxaloacetate <=> Phosphoenolpyruvate. ATP + Oxaloacetate <=> ADP + Phosphoenolpyruvate + CO2 (R00341, EC 4.1.1.49). Catalysed by phosphoenolpyruvate carboxykinase (ATP): QF118_06405.
* Pyruvate <=> Phosphoenolpyruvate. ATP + Pyruvate + H2O <=> AMP + Phosphoenolpyruvate + Orthophosphate (R00199, EC 2.7.9.2). Catalysed by pyruvate, water dikinase: ppsA (QF118_19605).
* Pyruvate <=> Phosphoenolpyruvate. ATP + Pyruvate <=> ADP + Phosphoenolpyruvate (R00200, EC 2.7.1.40). Catalysed by pyruvate kinase: pyk (QF118_05410).
* Pyruvate <=> Acetyl-CoA. Pyruvate + CoA + NAD+ <=> Acetyl-CoA + CO2 + NADH + H+ (R00209, EC 1.2.1.104). Catalysed by pyruvate dehydrogenase E1 component subunit alpha: pdhA (QF118_11285); pyruvate dehydrogenase E1 component subunit beta: QF118_11275, pdhA (QF118_19420); pyruvate dehydrogenase E1 component: aceE (QF118_01135); dihydrolipoyl dehydrogenase: lpdA; pyruvate dehydrogenase E2 component (dihydrolipoyllysine-residue acetyltransferase): aceF (QF118_01130), QF118_11265, QF118_19425.
* Sinapyl alcohol <=> Syringyl lignin (R03919, EC 1.11.1.21). Catalysed by catalase-peroxidase: katG (QF118_08545).
* 3,4-Dihydroxy-L-phenylalanine <=> Dopamine. 3,4-Dihydroxy-L-phenylalanine <=> Dopamine + CO2 (R02080, EC 4.1.1.28). Catalysed by aromatic-L-amino-acid/L-tryptophan decarboxylase: QF118_16585.
* (S)-4-Hydroxymandelate <=> 4-Hydroxyphenylglyoxylate. (S)-4-Hydroxymandelate + Oxygen <=> 4-Hydroxyphenylglyoxylate + Hydrogen peroxide (R06633, EC 1.1.3.46). Catalysed by 4-hydroxymandelate oxidase: QF118_14825.
* L-Tyrosine <=> 3-(4-Hydroxyphenyl)pyruvate. L-Tyrosine + 2-Oxoglutarate <=> 3-(4-Hydroxyphenyl)pyruvate + L-Glutamate (R00734, EC 2.6.1.1, 2.6.1.9). Catalysed by aspartate aminotransferase: QF118_07800; aspartate aminotransferase: QF118_04725; histidinol-phosphate aminotransferase: hisC, QF118_17615.
* L-Tyrosine <=> Tyramine. L-Tyrosine <=> Tyramine + CO2 (R00736, EC 4.1.1.28). Catalysed by aromatic-L-amino-acid/L-tryptophan decarboxylase: QF118_16585.
* Coniferyl alcohol <=> Guaiacyl lignin (R02596, EC 1.11.1.21). Catalysed by catalase-peroxidase: katG.
* 4-Coumaryl alcohol <=> p-Hydroxyphenyl lignin (R04007, EC 1.11.1.21). Catalysed by catalase-peroxidase: katG.
* Dimethylallyl diphosphate <=> tRNA containing 6-isopentenyladenosine. Dimethylallyl diphosphate + tRNA adenine <=> Diphosphate + tRNA containing 6-isopentenyladenosine (R01122, EC 2.5.1.75). Catalysed by tRNA dimethylallyltransferase: miaA (QF118_12720).
* Dimethylallyl diphosphate <=> 1-Hydroxy-2-methyl-2-butenyl 4-diphosphate. Dimethylallyl diphosphate + 2 Oxidized ferredoxin + H2O <=> 1-Hydroxy-2-methyl-2-butenyl 4-diphosphate + 2 Reduced ferredoxin + 2 H+ (R08210, EC 1.17.7.4). Catalysed by 4-hydroxy-3-methylbut-2-en-1-yl diphosphate reductase: ispH.
* Phenazine-1-carboxylate <=> 1-Hydroxyphenazine. Phenazine-1-carboxylate + NADH + Oxygen + H+ <=> 1-Hydroxyphenazine + NAD+ + CO2 + H2O (R11578, EC 1.14.13.218). Catalysed by 5-methylphenazine-1-carboxylate 1-monooxygenase: QF118_09155.
* 2,3-Dihydroxybenzoate <=> Enterochelin. 6 ATP + 3 2,3-Dihydroxybenzoate + 3 L-Serine <=> Enterochelin + 6 AMP + 6 Diphosphate (R07644, EC 6.3.2.14). Catalysed by enterobactin synthetase component D / holo-[acyl-carrier protein] synthase: QF118_02845.
* 2-Oxoglutarate <=> Succinyl-CoA. 2-Oxoglutarate + CoA + NAD+ <=> Succinyl-CoA + CO2 + NADH + H+ (R08549, EC 1.2.1.105). Catalysed by 2-oxoglutarate dehydrogenase E1 component: QF118_18730; dihydrolipoyl dehydrogenase: lpdA; 2-oxoglutarate dehydrogenase E2 component (dihydrolipoamide succinyltransferase): odhB (QF118_18735).
* L-Glutamate <=> 2-Oxoglutarate. 2 L-Glutamate + NADP+ <=> L-Glutamine + 2-Oxoglutarate + NADPH + H+ (R00114, EC 1.4.1.13). Catalysed by glutamate synthase (NADPH) large chain: gltB (QF118_08090); glutamate synthase (NADPH) small chain: QF118_08080.
* L-Glutamate <=> L-Glutamyl 5-phosphate. ATP + L-Glutamate <=> ADP + L-Glutamyl 5-phosphate (R00239, EC 2.7.2.11). Catalysed by glutamate 5-kinase: proB (QF118_13615).
* L-Glutamate <=> N-Acetyl-L-glutamate. Acetyl-CoA + L-Glutamate <=> CoA + N-Acetyl-L-glutamate (R00259, EC 2.3.1.1). Catalysed by glutamate N-acetyltransferase / amino-acid N-acetyltransferase: argJ (QF118_01805).
* N-Acetyl-L-glutamate <=> N-Acetyl-L-glutamate 5-phosphate. ATP + N-Acetyl-L-glutamate <=> ADP + N-Acetyl-L-glutamate 5-phosphate (R02649, EC 2.7.2.8). Catalysed by acetylglutamate kinase: argB (QF118_06870).
* L-Glutamate + L-Aspartate 4-semialdehyde <=> 2-Oxoglutarate + L-2,4-Diaminobutanoate (R06977, EC 2.6.1.76). Catalysed by diaminobutyrate-2-oxoglutarate transaminase: ectB (QF118_16635).
* Uroporphyrinogen I <=> Coproporphyrinogen I. Uroporphyrinogen I <=> Coproporphyrinogen I + 4 CO2 (R04972, EC 4.1.1.37). Catalysed by uroporphyrinogen decarboxylase: hemE.
* Heme <=> Heme O. Heme + H2O + trans,trans-Farnesyl diphosphate <=> Heme O + Diphosphate (R07411, EC 2.5.1.141). Catalysed by heme o synthase: cyoE (QF118_16435).
* Heme O <=> Heme A. Heme O + H2O + 2 Acceptor <=> Heme A + 2 Reduced acceptor (R07412, EC 1.17.99.9). Catalysed by heme a synthase: QF118_13570.
* Heme <=> Biliverdin-IX-delta. Heme + 3 Reduced acceptor + 3 Oxygen <=> Biliverdin-IX-delta + CO + Fe2+ + 3 Acceptor + 3 H2O (R11816, EC 1.14.99.58). Catalysed by heme oxygenase (biliverdin-IX-beta and delta-forming): QF118_00680.
* 3-Phospho-D-glycerate <=> 3-Phospho-D-glyceroyl phosphate. ATP + 3-Phospho-D-glycerate <=> ADP + 3-Phospho-D-glyceroyl phosphate (R01512, EC 2.7.2.3). Catalysed by phosphoglycerate kinase: QF118_11300.
* 3-Phospho-D-glycerate <=> 3-Phosphonooxypyruvate. 3-Phospho-D-glycerate + NAD+ <=> 3-Phosphonooxypyruvate + NADH + H+ (R01513, EC 1.1.1.95). Catalysed by D-3-phosphoglycerate dehydrogenase / 2-oxoglutarate reductase: QF118_00750, serA (QF118_14315).
* L-Serine <=> Pyruvate. L-Serine <=> Pyruvate + Ammonia (R00220, EC 4.3.1.17, 4.3.1.19). Catalysed by L-serine dehydratase: QF118_09900; threonine dehydratase: QF118_00200, QF118_01690, ilvA (QF118_03350), eutB (QF118_17055).
* L-Serine <=> O-Phospho-L-serine. O-Phospho-L-serine + H2O <=> L-Serine + Orthophosphate (R00582, EC 3.1.3.3). Catalysed by phosphoserine phosphatase: serB (QF118_01335).
* O-Phospho-L-serine <=> 3-Phosphonooxypyruvate. O-Phospho-L-serine + 2-Oxoglutarate <=> 3-Phosphonooxypyruvate + L-Glutamate (R04173, EC 2.6.1.52). Catalysed by phosphoserine aminotransferase: QF118_14310.
* L-Cystathionine <=> L-Homocysteine. L-Cystathionine + H2O <=> L-Homocysteine + Ammonia + Pyruvate (R01286, EC 4.4.1.13). Catalysed by cysteine-S-conjugate beta-lyase: QF118_05250.
* L-Homocysteine <=> L-Methionine. 5-Methyltetrahydrofolate + L-Homocysteine <=> Tetrahydrofolate + L-Methionine (R00946, EC 2.1.1.13). Catalysed by 5-methyltetrahydrofolate--homocysteine methyltransferase: QF118_13520, bmt (QF118_14550).
* 2-(2'-Methylthio)ethylmalic acid <=> 3-(2'-Methylthio)ethylmalic acid (R08620, EC 4.2.1.170). Catalysed by 3-isopropylmalate/(R)-2-methylmalate dehydratase large subunit: leuC.
* 2-Oxo-5-methylthiopentanoic acid <=> Homomethionine. 2-Oxo-5-methylthiopentanoic acid + L-Amino acid <=> Homomethionine + 2-Oxo acid (R08622, EC 2.6.1.-). Catalysed by branched-chain amino acid aminotransferase: QF118_00090, QF118_00590, QF118_03320.
* L-Homocysteine <=> L-Methionine. 5-Methyltetrahydropteroyltri-L-glutamate + L-Homocysteine <=> Tetrahydropteroyltri-L-glutamate + L-Methionine (R04405, EC 2.1.1.14). Catalysed by 5-methyltetrahydropteroyltriglutamate--homocysteine methyltransferase: QF118_16220.
* D-Glycerate <=> 2-Phospho-D-glycerate. D-Glycerate + ATP <=> 2-Phospho-D-glycerate + ADP (R08572, EC 2.7.1.165). Catalysed by glycerate 2-kinase: QF118_13470.
* 2-Phospho-D-glycerate <=> Phosphoenolpyruvate. 2-Phospho-D-glycerate <=> Phosphoenolpyruvate + H2O (R00658, EC 4.2.1.11). Catalysed by enolase 1/2/3: eno (QF118_14015).
* 2-Phospho-D-glycerate <=> 3-Phospho-D-glycerate (R01518, EC 5.4.2.12). Catalysed by 2,3-bisphosphoglycerate-independent phosphoglycerate mutase: gpmI (QF118_06200).
* Ammonia <=> L-Glutamine. L-Glutamine + H2O <=> L-Glutamate + Ammonia (R00256, EC 3.5.1.2, 6.3.5.5). Catalysed by carbamoyl-phosphate synthase large subunit: carB; carbamoyl-phosphate synthase small subunit: carA; phosphoribosylformylglycinamidine synthase subunit PurQ / glutaminase: purQ (QF118_12085).
* L-Proline <=> (S)-1-Pyrroline-5-carboxylate. L-Proline + NAD+ <=> (S)-1-Pyrroline-5-carboxylate + NADH + H+ (R01248, EC 1.5.1.2). Catalysed by pyrroline-5-carboxylate reductase: proC (QF118_06355).
* L-Proline <=> (S)-1-Pyrroline-5-carboxylate. L-Proline + NADP+ <=> (S)-1-Pyrroline-5-carboxylate + NADPH + H+ (R01251, EC 1.5.1.2). Catalysed by pyrroline-5-carboxylate reductase: proC.
* L-Proline <=> (S)-1-Pyrroline-5-carboxylate. L-Proline + Quinone <=> (S)-1-Pyrroline-5-carboxylate + Hydroquinone (R01253, EC 1.5.5.2). Catalysed by RHH-type transcriptional regulator, proline utilization regulon repressor / proline dehydrogenase / delta 1-pyrroline-5-carboxylate dehydrogenase: putA (QF118_07840).
* ATP + Glycerol <=> ADP + sn-Glycerol 3-phosphate (R00847, EC 2.7.1.30). Catalysed by glycerol kinase: glpK (QF118_02145).
* Links D-Glyceraldehyde and D-Glycerate. D-Glyceraldehyde + NAD+ + H2O <=> D-Glycerate + NADH + H+ (R01752, EC 1.2.1.3). Catalysed by aldehyde dehydrogenase (NAD+): QF118_00245, QF118_02130, QF118_04765.
* CDP-diacylglycerol <=> Phosphatidylserine. CDP-diacylglycerol + L-Serine <=> CMP + Phosphatidylserine (R01800, EC 2.7.8.8). Catalysed by CDP-diacylglycerol---serine O-phosphatidyltransferase: pssA (QF118_17375).
* Phosphatidylserine <=> Phosphatidylethanolamine. Phosphatidylserine <=> Phosphatidylethanolamine + CO2 (R02055, EC 4.1.1.65). Catalysed by phosphatidylserine decarboxylase: QF118_17380.
* Phosphatidate <=> CDP-diacylglycerol. CTP + Phosphatidate <=> Diphosphate + CDP-diacylglycerol (R01799, EC 2.7.7.41). Catalysed by phosphatidate cytidylyltransferase: QF118_12745.
* CDP-diacylglycerol <=> Phosphatidylcholine. CDP-diacylglycerol + Choline <=> CMP + Phosphatidylcholine (R05794, EC 2.7.8.24). Catalysed by phosphatidylcholine synthase: QF118_01405.
